One subsystem of AGORA2 Lactococcus garvieae ATCC 49156, a genome-scale metabolic model of Lactococcus garvieae ATCC 49156, version 2.01: 158 reactions and 20 genes.
Reactions are grouped by the subsystem they have in other AGORA2 strains.

reaction | equation | compartment | EC | gene rule | PMID
14-methyl-hexa-decanoyl-ACP[acyl-carrier-protein] transferase | 14-methyl-hexa-decanoyl-ACP + CoA <=> acyl carrier protein + fa12coa,Anteiso-C17:0 CoA Anteisoheptadecanoyl-CoA | cytoplasm | 2.3.1.180 | g.26658.CDS.414 | -
2-methylbutanoyl-CoA[acyl-carrier-protein] transferase | 2-methylbutanoyl-CoA(4-) + acyl carrier protein <=> 2-methylbutanoyl-ACP,2-methylbutyryl-ACP + CoA | cytoplasm | 2.3.1.180 | g.26658.CDS.414 | -
12-methyl-tetra-decanoyl-ACP[acyl-carrier-protein] transferase | 12-methyl-tetra-decanoyl-ACP + CoA <=> acyl carrier protein + fa4coa,Anteiso-C15:0 CoA Anteisopentadecanoyl-CoA | cytoplasm | 2.3.1.180 | g.26658.CDS.414 | -
2-methylpropionyl-CoA[acyl-carrier-protein] transferase | acyl carrier protein + isobutyryl-CoA(4-) <=> 2-methylpropionyl-ACP,isobutyryl-ACP + CoA | cytoplasm | 2.3.1.180 | g.26658.CDS.414 | -
14-methyl-pentadecanoyl-ACP[acyl-carrier-protein] transferase | 14-methyl-pentadecanoyl-ACP + CoA <=> acyl carrier protein + fa6coa,Iso-C16:0 CoA Isohexadecanoyl-CoA | cytoplasm | 2.3.1.180 | g.26658.CDS.414 | -
15-methyl-hexa-decanoyl-ACP[acyl-carrier-protein] transferase | 15-methyl-hexa-decanoyl-ACP + CoA <=> acyl carrier protein + fa11coa, Iso-C17:0 CoA Isoheptadecanoyl-CoA | cytoplasm | 2.3.1.180 | g.26658.CDS.414 | -
13-methyl-tetra-decanoyl-ACP[acyl-carrier-protein] transferase | 13-methyl-tetra-decanoyl-ACP + CoA <=> acyl carrier protein + fa3coa,Iso-C15:0 CoA Isopentadecanoyl-CoA | cytoplasm | 2.3.1.180 | g.26658.CDS.414 | -
12-methyl-tridecanoyl-ACP[acyl-carrier-protein] transferase | 12-methyl-tridecanoyl-ACP + CoA <=> acyl carrier protein + fa1coa,Iso-C14:0 CoA Isotetradecanoyl-CoA | cytoplasm | 2.3.1.180 | g.26658.CDS.414 | -
3-methylbutanoyl-CoA[acyl-carrier-protein] transferase | acyl carrier protein + Isovaleryl-CoA <=> 3-methylbutanoyl-ACP,isovaleryl-ACP + CoA | cytoplasm | 2.3.1.180 | g.26658.CDS.414 | -
hexadecanoyl-ACP[acyl-carrier-protein] transferase | CoA + Palmitoyl-ACP (n-C16:0ACP) <=> acyl carrier protein + Palmitoyl-CoA (n-C16:0CoA) | cytoplasm | 2.3.1.180 | g.26658.CDS.414 | -
stearyl-ACP[acyl-carrier-protein] transferase | CoA + Octadecanoyl-ACP (n-C18:0ACP) <=> acyl carrier protein + Stearoyl-CoA (n-C18:0CoA) | cytoplasm | 2.3.1.180 | g.26658.CDS.414 | -
tetradecanoyl-ACP[acyl-carrier-protein] transferase | CoA + Myristoyl-ACP (n-C14:0ACP) <=> acyl carrier protein + Tetradecanoyl-CoA (n-C14:0CoA) | cytoplasm | 2.3.1.180 | g.26658.CDS.414 | -
myristoyl-1-acylglycerol-3-phosphate O-acyltransferase | 1-tetradecanoyl-sn-glycerol 3-phosphate + Tetradecanoyl-CoA (n-C14:0CoA) => CoA + 1,2-ditetradecanoyl-sn-glycerol 3-phosphate | cytoplasm | 2.3.1.51 | g.26658.CDS.888 | -
CDP-diacylglycerol synthetase (n-C14:0) | CTP + H+ + 1,2-ditetradecanoyl-sn-glycerol 3-phosphate => CDP-1,2-ditetradecanoylglycerol + Diphosphate | cytoplasm | 2.7.7.41 | g.26658.CDS.1895 | -
Phosphatidylglycerol synthase (n-C14:0) | CDP-1,2-ditetradecanoylglycerol + Glycerol 3-phosphate => CMP + H+ + Phosphatidylglycerophosphate (ditetradecanoyl, n-C14:0) | cytoplasm | 2.7.8.5 | g.26658.CDS.1337 | -
stearoyl-1-acylglycerol-3-phosphate O-acyltransferase | 1-octadecanoyl-sn-glycerol 3-phosphate + Stearoyl-CoA (n-C18:0CoA) => CoA + 1,2-dioctadecanoyl-sn-glycerol 3-phosphate | cytoplasm | 2.3.1.51 | g.26658.CDS.888 | -
CDP-diacylglycerol synthetase (n-C18:0) | CTP + H+ + 1,2-dioctadecanoyl-sn-glycerol 3-phosphate => CDP-1,2-dioctadecanoylglycerol + Diphosphate | cytoplasm | 2.7.7.41 | g.26658.CDS.1895 | -
Phosphatidylglycerol synthase (n-C18:0) | CDP-1,2-dioctadecanoylglycerol + Glycerol 3-phosphate => CMP + H+ + Phosphatidylglycerophosphate (dioctadecanoyl, n-C18:0) | cytoplasm | 2.7.8.5 | g.26658.CDS.1337 | -
phosphatidylglycerol phosphate phosphatase (n-C18:0) | H2O + Phosphatidylglycerophosphate (dioctadecanoyl, n-C18:0) => Phosphatidylglycerol (dioctadecanoyl, n-C18:0) + phosphate | cytoplasm | 3.1.3.27 | - | -
stearoyl-cardiolipin synthase | 2 Phosphatidylglycerol (dioctadecanoyl, n-C18:0) <=> cardiolipin (tetraoctadecanoyl, n-C18:0) + Glycerol | cytoplasm | 2.7.8.- | g.26658.CDS.1359 or g.26658.CDS.129 | -
myristoyl-cardiolipin synthase | 2 Phosphatidylglycerol (ditetradecanoyl, n-C14:0) <=> cardiolipin (tetratetradecanoyl, n-C14:0) + Glycerol | cytoplasm | 2.7.8.- | g.26658.CDS.1359 or g.26658.CDS.129 | -
palmitoyl-cardiolipin synthase | 2 Phosphatidylglycerol (dihexadecanoyl, n-C16:0) <=> cardiolipin (tetrahexadecanoyl, n-C16:0) + Glycerol | cytoplasm | 2.7.8.- | g.26658.CDS.129 or g.26658.CDS.1359 | -
anteisopentadecanoyl-cardiolipin synthase | 2 Phosphatidylglycerol (12-methyl-tetradecanoyl, anteiso-C15) <=> cardiolipin (12-methyl-tetradecanoyl, anteiso-C15) + Glycerol | cytoplasm | 2.7.8.- | g.26658.CDS.129 or g.26658.CDS.1359 | -
anteisoheptadecanoyl-cardiolipin synthase | 2 Phosphatidylglycerol (14-methyl-hexadecanoyl, anteiso-C17) <=> cardiolipin (14-methyl-hexadecanoyl, anteiso-C17) + Glycerol | cytoplasm | 2.7.8.- | g.26658.CDS.129 or g.26658.CDS.1359 | -
isotetradecanoyl-cardiolipin synthase | 2 Phosphatidylglycerol (12-methyltridecanoyl, iso-C14) <=> cardiolipin (12-methyl-tridecanoyl, iso-C14) + Glycerol | cytoplasm | 2.7.8.- | g.26658.CDS.129 or g.26658.CDS.1359 | -
isopentadecanoyl-cardiolipin synthase | 2 Phosphatidylglycerol (13-methyltetradecanoyl, iso-C15) <=> cardiolipin (13-methyl-tetradecanoyl, iso-C15) + Glycerol | cytoplasm | 2.7.8.- | g.26658.CDS.1359 or g.26658.CDS.129 | -
isohexadecanoyl-cardiolipin synthase | 2 Phosphatidylglycerol (14-methylpentadecanoyl, iso-C16) <=> cardiolipin (14-methyl-pentadecanoyl, iso-C16) + Glycerol | cytoplasm | 2.7.8.- | g.26658.CDS.129 or g.26658.CDS.1359 | -
isoheptadecanoyl-cardiolipin synthase | 2 Phosphatidylglycerol (15-methyl-hexadecanoyl, iso-C17) <=> cardiolipin (15-methyl-hexadecanoyl, iso-C17) + Glycerol | cytoplasm | 2.7.8.- | g.26658.CDS.129 or g.26658.CDS.1359 | -
Glycerol Kinase | ATP + Glycerol => ADP + Glycerol 3-phosphate + H+ | cytoplasm | 2.7.1.30 | g.26658.CDS.1862 or g.26658.CDS.176 | -
glycerol-3-phosphate acyltransferase (C12:0) | Dodecanoyl-ACP (n-C12:0ACP) + Glycerol 3-phosphate => 1-acyl-sn-glycerol 3-phosphate(2-) + acyl carrier protein | cytoplasm | 2.3.1.15 | g.26658.CDS.680 and g.26658.CDS.1234 | -
1-tetradecanoyl-sn-glycerol 3-phosphate O-acyltransferase (n-C12:0) | 1-acyl-sn-glycerol 3-phosphate(2-) + Dodecanoyl-ACP (n-C12:0ACP) => acyl carrier protein + 1,2-didodecanoyl-sn-glycerol 3-phosphate | cytoplasm | 2.3.1.51 | g.26658.CDS.888 | -
CDP-diacylglycerol synthetase (n-C12:0) | CTP + H+ + 1,2-didodecanoyl-sn-glycerol 3-phosphate => CDP-1,2-didodecanoylglycerol + Diphosphate | cytoplasm | 2.7.7.41 | g.26658.CDS.1895 | -
Phosphatidylglycerol synthase (n-C12:0) | CDP-1,2-didodecanoylglycerol + Glycerol 3-phosphate => CMP + H+ + Phosphatidylglycerophosphate (didodecanoyl, n-C12:0) | cytoplasm | 2.7.8.5 | g.26658.CDS.1337 | -
Lysophospholipase L1 (2-acylglycerophosphotidate, n-C12:0) | 1-acyl-sn-glycerol 3-phosphate(2-) + H2O => laurate + Glycerol 3-phosphate + H+ | cytoplasm | 3.1.1.5 | g.26658.CDS.132 | -
glycerol-3-phosphate acyltransferase (C14:0) | Glycerol 3-phosphate + Myristoyl-ACP (n-C14:0ACP) => 1-tetradecanoyl-sn-glycerol 3-phosphate + acyl carrier protein | cytoplasm | 2.3.1.15 | g.26658.CDS.680 and g.26658.CDS.1234 | -
1-tetradecanoyl-sn-glycerol 3-phosphate O-acyltransferase (n-C14:0) | 1-tetradecanoyl-sn-glycerol 3-phosphate + Myristoyl-ACP (n-C14:0ACP) => acyl carrier protein + 1,2-ditetradecanoyl-sn-glycerol 3-phosphate | cytoplasm | 2.3.1.51 | g.26658.CDS.888 | -
Lysophospholipase L1 (2-acylglycerophosphotidate, n-C14:0) | 1-tetradecanoyl-sn-glycerol 3-phosphate + H2O => Glycerol 3-phosphate + H+ + tetradecanoate (n-C14:0) | cytoplasm | 3.1.1.5 | g.26658.CDS.132 | -
glycerol-3-phosphate acyltransferase (C14:1) | Glycerol 3-phosphate + cis-tetradec-7-enoyl-[acyl-carrier protein] (n-C14:1) => 1-tetradec-7-enoyl-sn-glycerol 3-phosphate + acyl carrier protein | cytoplasm | 2.3.1.15 | g.26658.CDS.680 and g.26658.CDS.1234 | -
1-tetradec-7-enoyl-sn-glycerol 3-phosphate O-acyltransferase (n-C14:1) | 1-tetradec-7-enoyl-sn-glycerol 3-phosphate + cis-tetradec-7-enoyl-[acyl-carrier protein] (n-C14:1) => acyl carrier protein + 1,2-ditetradec-7-enoyl-sn-glycerol 3-phosphate | cytoplasm | 2.3.1.51 | g.26658.CDS.888 | -
CDP-diacylglycerol synthetase (n-C14:1) | CTP + H+ + 1,2-ditetradec-7-enoyl-sn-glycerol 3-phosphate => CDP-1,2-ditetradec-7-enoylglycerol + Diphosphate | cytoplasm | 2.7.7.41 | g.26658.CDS.1895 | -
Phosphatidylglycerol synthase (n-C14:1) | CDP-1,2-ditetradec-7-enoylglycerol + Glycerol 3-phosphate => CMP + H+ + Phosphatidylglycerophosphate (ditetradec-7-enoyl, n-C14:1) | cytoplasm | 2.7.8.5 | g.26658.CDS.1337 | -
Lysophospholipase L1 (2-acylglycerophosphotidate, n-C14:1) | 1-tetradec-7-enoyl-sn-glycerol 3-phosphate + H2O => Glycerol 3-phosphate + H+ + tetradecenoate (n-C14:1) | cytoplasm | 3.1.1.5 | g.26658.CDS.132 | -
glycerol-3-phosphate acyltransferase (C16:0) | Glycerol 3-phosphate + Palmitoyl-ACP (n-C16:0ACP) => 1-hexadecanoyl-sn-glycerol 3-phosphate + acyl carrier protein | cytoplasm | 2.3.1.15 | g.26658.CDS.680 and g.26658.CDS.1234 | -
palmitoyl-1-acylglycerol-3-phosphate O-acyltransferase | 1-hexadecanoyl-sn-glycerol 3-phosphate + Palmitoyl-CoA (n-C16:0CoA) => CoA + 1,2-dihexadecanoyl-sn-glycerol 3-phosphate | cytoplasm | 2.3.1.51 | g.26658.CDS.888 | -
CDP-diacylglycerol synthetase (n-C16:0) | CTP + H+ + 1,2-dihexadecanoyl-sn-glycerol 3-phosphate => CDP-1,2-dihexadecanoylglycerol + Diphosphate | cytoplasm | 2.7.7.41 | g.26658.CDS.1895 | -
Phosphatidylglycerol synthase (n-C16:0) | CDP-1,2-dihexadecanoylglycerol + Glycerol 3-phosphate => CMP + H+ + Phosphatidylglycerophosphate (dihexadecanoyl, n-C16:0) | cytoplasm | 2.7.8.5 | g.26658.CDS.1337 | -
1-hexadecanoyl-sn-glycerol 3-phosphate O-acyltransferase (n-C16:0) | 1-hexadecanoyl-sn-glycerol 3-phosphate + Palmitoyl-ACP (n-C16:0ACP) => acyl carrier protein + 1,2-dihexadecanoyl-sn-glycerol 3-phosphate | cytoplasm | 2.3.1.51 | g.26658.CDS.888 | -
Lysophospholipase L1 (2-acylglycerophosphotidate, n-C16:0) | 1-hexadecanoyl-sn-glycerol 3-phosphate + H2O => Glycerol 3-phosphate + H+ + Hexadecanoate (n-C16:0) | cytoplasm | 3.1.1.5 | g.26658.CDS.132 | -
glycerol-3-phosphate acyltransferase (C16:1) | Glycerol 3-phosphate + cis-hexadec-9-enoyl-[acyl-carrier protein] (n-C16:1) => 1-hexadec-9-enoyl-sn-glycerol 3-phosphate + acyl carrier protein | cytoplasm | 2.3.1.15 | g.26658.CDS.1234 and g.26658.CDS.680 | -
1-hexadec-7-enoyl-sn-glycerol 3-phosphate O-acyltransferase (n-C16:1) | 1-hexadec-9-enoyl-sn-glycerol 3-phosphate + cis-hexadec-9-enoyl-[acyl-carrier protein] (n-C16:1) => acyl carrier protein + 1,2-dihexadec-9-enoyl-sn-glycerol 3-phosphate | cytoplasm | 2.3.1.51 | g.26658.CDS.888 | -
CDP-diacylglycerol synthetase (n-C16:1) | CTP + H+ + 1,2-dihexadec-9-enoyl-sn-glycerol 3-phosphate => CDP-1,2-dihexadec-9-enoylglycerol + Diphosphate | cytoplasm | 2.7.7.41 | g.26658.CDS.1895 | -
Phosphatidylglycerol synthase (n-C16:1) | CDP-1,2-dihexadec-9-enoylglycerol + Glycerol 3-phosphate => CMP + H+ + Phosphatidylglycerophosphate (dihexadec-9-enoyl, n-C16:1) | cytoplasm | 2.7.8.5 | g.26658.CDS.1337 | -
Lysophospholipase L1 (2-acylglycerophosphotidate, n-C16:1) | 1-hexadec-9-enoyl-sn-glycerol 3-phosphate + H2O => Glycerol 3-phosphate + H+ + Hexadecenoate (n-C16:1) | cytoplasm | 3.1.1.5 | g.26658.CDS.132 | -
glycerol-3-phosphate acyltransferase (C18:0) | Glycerol 3-phosphate + Octadecanoyl-ACP (n-C18:0ACP) => 1-octadecanoyl-sn-glycerol 3-phosphate + acyl carrier protein | cytoplasm | 2.3.1.15 | g.26658.CDS.1234 and g.26658.CDS.680 | -
1-octadecanoyl-sn-glycerol 3-phosphate O-acyltransferase (n-C18:0) | 1-octadecanoyl-sn-glycerol 3-phosphate + Octadecanoyl-ACP (n-C18:0ACP) => acyl carrier protein + 1,2-dioctadecanoyl-sn-glycerol 3-phosphate | cytoplasm | 2.3.1.51 | g.26658.CDS.888 | -
Phosphatidate phosphatase (n-C18:0) | H2O + 1,2-dioctadecanoyl-sn-glycerol 3-phosphate => 1,2-Diacyl-sn-glycerol (dioctadecanoyl, n-C18:0) + phosphate | cytoplasm | 3.1.3.4 | - | -
diacylglycerol kinase (n-C18:0) | 1,2-Diacyl-sn-glycerol (dioctadecanoyl, n-C18:0) + ATP => ADP + H+ + 1,2-dioctadecanoyl-sn-glycerol 3-phosphate | cytoplasm | 2.7.1.107 | g.26658.CDS.835 | -
Lysophospholipase L1 (2-acylglycerophosphotidate, n-C18:0) | 1-octadecanoyl-sn-glycerol 3-phosphate + H2O => Glycerol 3-phosphate + H+ + octadecanoate (n-C18:0) | cytoplasm | 3.1.1.5 | g.26658.CDS.132 | -
glycerol-3-phosphate acyltransferase (C18:1) | Glycerol 3-phosphate + cis-octadec-11-enoyl-[acyl-carrier protein] (n-C18:1) => 1-octadec-11-enoyl-sn-glycerol 3-phosphate + acyl carrier protein | cytoplasm | 2.3.1.15 | g.26658.CDS.1234 and g.26658.CDS.680 | -
1-octadec-7-enoyl-sn-glycerol 3-phosphate O-acyltransferase (n-C18:1) | 1-octadec-11-enoyl-sn-glycerol 3-phosphate + cis-octadec-11-enoyl-[acyl-carrier protein] (n-C18:1) => acyl carrier protein + 1,2-dioctadec-11-enoyl-sn-glycerol 3-phosphate | cytoplasm | 2.3.1.51 | g.26658.CDS.888 | -
CDP-diacylglycerol synthetase (n-C18:1) | CTP + H+ + 1,2-dioctadec-11-enoyl-sn-glycerol 3-phosphate => CDP-1,2-dioctadec-11-enoylglycerol + Diphosphate | cytoplasm | 2.7.7.41 | g.26658.CDS.1895 | -
Phosphatidylglycerol synthase (n-C18:1) | CDP-1,2-dioctadec-11-enoylglycerol + Glycerol 3-phosphate => CMP + H+ + Phosphatidylglycerophosphate (dioctadec-11-enoyl, n-C18:1) | cytoplasm | 2.7.8.5 | g.26658.CDS.1337 | -
Lysophospholipase L1 (2-acylglycerophosphotidate, n-C18:1) | 1-octadec-11-enoyl-sn-glycerol 3-phosphate + H2O => Glycerol 3-phosphate + H+ + octadecenoate (n-C18:1) | cytoplasm | 3.1.1.5 | g.26658.CDS.132 | -
anteisopentadecanoyl-glycerol-3-phosphate O-acyltransferase | fa4coa,Anteiso-C15:0 CoA Anteisopentadecanoyl-CoA + Glycerol 3-phosphate + H+ => 1-anteisopentadecanoyl-sn-glycerol 3-phosphate (12-methyl-tetradecanoyl, anteiso-C15) + CoA | cytoplasm | 2.3.1.15 | g.26658.CDS.1234 and g.26658.CDS.680 | -
anteisopentadecanoyl-1-acylglycerol-3-phosphate O-acyltransferase | 1-anteisopentadecanoyl-sn-glycerol 3-phosphate (12-methyl-tetradecanoyl, anteiso-C15) + fa4coa,Anteiso-C15:0 CoA Anteisopentadecanoyl-CoA => CoA + H+ + 1,2-dianteisopentadecanoyl-sn-glycerol 3-phosphate (12-methyl-tetradecanoyl, anteiso-C15) | cytoplasm | 2.3.1.51 | g.26658.CDS.888 | -
anteisopentadecanoyl-phosphatidate cytidylyltransferase | CTP + H+ + 1,2-dianteisopentadecanoyl-sn-glycerol 3-phosphate (12-methyl-tetradecanoyl, anteiso-C15) => CDP-1,2-dianteisopentadecanoylglycerol (12-methyl-tetradecanoyl, anteiso-C15) + Diphosphate | cytoplasm | 2.7.7.41 | g.26658.CDS.1895 | -
anteisopentadecanoyl-CDPdiacylglycerolsn-glycerol-3-phosphate 3-phosphatidyltransferase | CDP-1,2-dianteisopentadecanoylglycerol (12-methyl-tetradecanoyl, anteiso-C15) + Glycerol 3-phosphate => CMP + H+ + Phosphatidylglycerophosphate (12-methyl-tetradecanoyl, anteiso-C15) | cytoplasm | 2.7.8.5 | g.26658.CDS.1337 | -
anteisoheptadecanoyl-glycerol-3-phosphate O-acyltransferase | fa12coa,Anteiso-C17:0 CoA Anteisoheptadecanoyl-CoA + Glycerol 3-phosphate => 1-anteisoheptadecanoyl-sn-glycerol 3-phosphate (14-methyl-hexadecanoyl, anteiso-C17) + CoA | cytoplasm | 2.3.1.15 | g.26658.CDS.1234 and g.26658.CDS.680 | -
anteisoheptadecanoyl-1-acylglycerol-3-phosphate O-acyltransferase | 1-anteisoheptadecanoyl-sn-glycerol 3-phosphate (14-methyl-hexadecanoyl, anteiso-C17) + fa12coa,Anteiso-C17:0 CoA Anteisoheptadecanoyl-CoA => CoA + 1,2-dianteisoheptadecanoyl-sn-glycerol 3-phosphate (14-methyl-hexadecanoyl, anteiso-C17) | cytoplasm | 2.3.1.51 | g.26658.CDS.888 | -
anteisoheptadecanoyl-phosphatidate cytidylyltransferase | CTP + H+ + 1,2-dianteisoheptadecanoyl-sn-glycerol 3-phosphate (14-methyl-hexadecanoyl, anteiso-C17) => CDP-1,2-dianteisoheptadecanoylglycerol (14-methyl-hexadecanoyl, anteiso-C17) + Diphosphate | cytoplasm | 2.7.7.41 | g.26658.CDS.1895 | -
anteisoheptadecanoyl-CDPdiacylglycerolsn-glycerol-3-phosphate 3-phosphatidyltransferase | CDP-1,2-dianteisoheptadecanoylglycerol (14-methyl-hexadecanoyl, anteiso-C17) + Glycerol 3-phosphate => CMP + H+ + Phosphatidylglycerophosphate (14-methyl-hexadecanoyl, anteiso-C17) | cytoplasm | 2.7.8.5 | g.26658.CDS.1337 | -
anteisoheptadecanoyl-Phosphatidylglycerophosphate phosphohydrolase | H2O + Phosphatidylglycerophosphate (14-methyl-hexadecanoyl, anteiso-C17) => Phosphatidylglycerol (14-methyl-hexadecanoyl, anteiso-C17) + phosphate | cytoplasm | 3.1.3.27 | - | -
anteisoheptadecanoyl-CDPdiacylglycerol-serine O-phosphatidyltransferase | CDP-1,2-dianteisoheptadecanoylglycerol (14-methyl-hexadecanoyl, anteiso-C17) + L-serine => CMP + H+ + Phosphatidylserine (14-methyl-hexadecanoyl, anteiso-C17) | cytoplasm | 2.7.8.8 | - | -
anteisoheptadecanoyl-phosphatidylserine decarboxylase | H+ + Phosphatidylserine (14-methyl-hexadecanoyl, anteiso-C17) => CO2 + Phosphatidylethanolamine (14-methyl-hexadecanoyl, anteiso-C17) | cytoplasm | 4.1.1.65 | - | -
anteisoheptadecanoyl-phosphatidic acid phosphatase | H2O + 1,2-dianteisoheptadecanoyl-sn-glycerol 3-phosphate (14-methyl-hexadecanoyl, anteiso-C17) => 1,2-Dianteisoheptadecanoyl-sn-glycerol + phosphate | cytoplasm | 3.1.3.4 | - | -
anteisoheptadecanoyl-UDP-glucosyltransferase (monoglucosyl) | 1,2-Dianteisoheptadecanoyl-sn-glycerol + UDPglucose <=> H+ + Monoglucosyl-1,2 dianteisoheptadecanoylglycerol + UDP | cytoplasm | - | - | -
anteisoheptadecanoyl-UDP-glucosyltransferase (diglucosyl) | Monoglucosyl-1,2 dianteisoheptadecanoylglycerol + UDPglucose <=> Diglucosyl-1,2 dianteisoheptadecanoylglycerol + H+ + UDP | cytoplasm | - | - | -
anteisoheptadecanoyl-Diacylglycerol kinase | 1,2-Dianteisoheptadecanoyl-sn-glycerol + ATP => ADP + H+ + 1,2-dianteisoheptadecanoyl-sn-glycerol 3-phosphate (14-methyl-hexadecanoyl, anteiso-C17) | cytoplasm | 2.7.1.107 | g.26658.CDS.835 | -
isotetradecanoyl-glycerol-3-phosphate O-acyltransferase | Glycerol 3-phosphate + H+ + fa1coa,Iso-C14:0 CoA Isotetradecanoyl-CoA => 1-isotetradecanoyl-sn-glycerol 3-phosphate (12-methyl-tridecanoyl, iso-C14) + CoA | cytoplasm | 2.3.1.15 | g.26658.CDS.1234 and g.26658.CDS.680 | -
isotetradecanoyl-1-acylglycerol-3-phosphate O-acyltransferase | 1-isotetradecanoyl-sn-glycerol 3-phosphate (12-methyl-tridecanoyl, iso-C14) + fa1coa,Iso-C14:0 CoA Isotetradecanoyl-CoA => CoA + H+ + 1,2-diisotetradecanoyl-sn-glycerol 3-phosphate (12-methyl-tridecanoyl, iso-C14) | cytoplasm | 2.3.1.51 | g.26658.CDS.888 | -
isotetradecanoyl-phosphatidate cytidylyltransferase | CTP + H+ + 1,2-diisotetradecanoyl-sn-glycerol 3-phosphate (12-methyl-tridecanoyl, iso-C14) => CDP-1,2-diisotetradecanoylglycerol (12-methyl-tridecanoyl, iso-C14) + Diphosphate | cytoplasm | 2.7.7.41 | g.26658.CDS.1895 | -
isotetradecanoyl-CDPdiacylglycerolsn-glycerol-3-phosphate 3-phosphatidyltransferase | CDP-1,2-diisotetradecanoylglycerol (12-methyl-tridecanoyl, iso-C14) + Glycerol 3-phosphate => CMP + H+ + Phosphatidylglycerophosphate (12-methyltridecanoyl, iso-C14) | cytoplasm | 2.7.8.5 | g.26658.CDS.1337 | -
isopentadecanoyl-glycerol-3-phosphate O-acyltransferase | Glycerol 3-phosphate + H+ + fa3coa,Iso-C15:0 CoA Isopentadecanoyl-CoA => 1-isopentadecanoyl-sn-glycerol 3-phosphate (13-methyl-tetradecanoyl, iso-C15) + CoA | cytoplasm | 2.3.1.15 | g.26658.CDS.1234 and g.26658.CDS.680 | -
isopentadecanoyl-1-acylglycerol-3-phosphate O-acyltransferase | 1-isopentadecanoyl-sn-glycerol 3-phosphate (13-methyl-tetradecanoyl, iso-C15) + fa3coa,Iso-C15:0 CoA Isopentadecanoyl-CoA => CoA + H+ + 1,2-diisopentadecanoyl-sn-glycerol 3-phosphate (13-methyl-tetradecanoyl, iso-C15) | cytoplasm | 2.3.1.51 | g.26658.CDS.888 | -
isopentadecanoyl-phosphatidate cytidylyltransferase | CTP + H+ + 1,2-diisopentadecanoyl-sn-glycerol 3-phosphate (13-methyl-tetradecanoyl, iso-C15) => CDP-1,2-diisopentadecanoylglycerol (13-methyl-tetradecanoyl, iso-C15) + Diphosphate | cytoplasm | 2.7.7.41 | g.26658.CDS.1895 | -
isopentadecanoyl-CDPdiacylglycerolsn-glycerol-3-phosphate 3-phosphatidyltransferase | CDP-1,2-diisopentadecanoylglycerol (13-methyl-tetradecanoyl, iso-C15) + Glycerol 3-phosphate => CMP + H+ + Phosphatidylglycerophosphate (13-methyltetradecanoyl, iso-C15) | cytoplasm | 2.7.8.5 | g.26658.CDS.1337 | -
isohexadecanoyl-glycerol-3-phosphate O-acyltransferase | Glycerol 3-phosphate + H+ + fa6coa,Iso-C16:0 CoA Isohexadecanoyl-CoA => 1-isohexadecanoyl-sn-glycerol 3-phosphate (14-methyl-pentadecanoyl, iso-C16) + CoA | cytoplasm | 2.3.1.15 | g.26658.CDS.1234 and g.26658.CDS.680 | -
isohexadecanoyl-1-acylglycerol-3-phosphate O-acyltransferase | 1-isohexadecanoyl-sn-glycerol 3-phosphate (14-methyl-pentadecanoyl, iso-C16) + fa6coa,Iso-C16:0 CoA Isohexadecanoyl-CoA => CoA + H+ + 1,2-diisohexadecanoyl-sn-glycerol 3-phosphate (14-methyl-pentadecanoyl, iso-C16) | cytoplasm | 2.3.1.51 | g.26658.CDS.888 | -
isohexadecanoyl-phosphatidate cytidylyltransferase | CTP + H+ + 1,2-diisohexadecanoyl-sn-glycerol 3-phosphate (14-methyl-pentadecanoyl, iso-C16) => CDP-1,2-diisohexadecanoylglycerol (14-methyl-pentadecanoyl, iso-C16) + Diphosphate | cytoplasm | 2.7.7.41 | g.26658.CDS.1895 | -
isohexadecanoyl-CDPdiacylglycerolsn-glycerol-3-phosphate 3-phosphatidyltransferase | CDP-1,2-diisohexadecanoylglycerol (14-methyl-pentadecanoyl, iso-C16) + Glycerol 3-phosphate => CMP + H+ + Phosphatidylglycerophosphate (14-methylpentadecanoyl, iso-C16) | cytoplasm | 2.7.8.5 | g.26658.CDS.1337 | -
isoheptadecanoyl-glycerol-3-phosphate O-acyltransferase | Glycerol 3-phosphate + fa11coa, Iso-C17:0 CoA Isoheptadecanoyl-CoA => 1-isoheptadecanoyl-sn-glycerol 3-phosphate (15-methyl-hexadecanoyl, iso-C17) + CoA | cytoplasm | 2.3.1.15 | g.26658.CDS.680 and g.26658.CDS.1234 | -
isoheptadecanoyl-1-acylglycerol-3-phosphate O-acyltransferase | 1-isoheptadecanoyl-sn-glycerol 3-phosphate (15-methyl-hexadecanoyl, iso-C17) + fa11coa, Iso-C17:0 CoA Isoheptadecanoyl-CoA => CoA + 1,2-diisoheptadecanoyl-sn-glycerol 3-phosphate (15-methyl-hexadecanoyl, iso-C17) | cytoplasm | 2.3.1.51 | g.26658.CDS.888 | -
isoheptadecanoyl-phosphatidate cytidylyltransferase | CTP + H+ + 1,2-diisoheptadecanoyl-sn-glycerol 3-phosphate (15-methyl-hexadecanoyl, iso-C17) => CDP-1,2-diisoheptadecanoylglycerol (15-methyl-hexadecanoyl, iso-C17) + Diphosphate | cytoplasm | 2.7.7.41 | g.26658.CDS.1895 | -
isoheptadecanoyl-CDPdiacylglycerolsn-glycerol-3-phosphate 3-phosphatidyltransferase | CDP-1,2-diisoheptadecanoylglycerol (15-methyl-hexadecanoyl, iso-C17) + Glycerol 3-phosphate => CMP + H+ + Phosphatidylglycerophosphate (15-methyl-hexadecanoyl, iso-C17) | cytoplasm | 2.7.8.5 | g.26658.CDS.1337 | -
isoheptadecanoyl-Phosphatidylglycerophosphate phosphohydrolase | H2O + Phosphatidylglycerophosphate (15-methyl-hexadecanoyl, iso-C17) => Phosphatidylglycerol (15-methyl-hexadecanoyl, iso-C17) + phosphate | cytoplasm | 3.1.3.27 | - | -
isoheptadecanoyl-CDPdiacylglycerol-serine O-phosphatidyltransferase | CDP-1,2-diisoheptadecanoylglycerol (15-methyl-hexadecanoyl, iso-C17) + L-serine => CMP + H+ + Phosphatidylserine (15-methyl-hexadecanoyl, iso-C17) | cytoplasm | 2.7.8.8 | - | -
isoheptadecanoyl-phosphatidylserine decarboxylase | H+ + Phosphatidylserine (15-methyl-hexadecanoyl, iso-C17) => CO2 + Phosphatidylethanolamine (15-methyl-hexadecanoyl, iso-C17) | cytoplasm | 4.1.1.65 | - | -
isoheptadecanoyl-phosphatidic acid phosphatase | H2O + 1,2-diisoheptadecanoyl-sn-glycerol 3-phosphate (15-methyl-hexadecanoyl, iso-C17) => 1,2-Diisoheptadecanoyl-sn-glycerol + phosphate | cytoplasm | 3.1.3.4 | - | -
isoheptadecanoyl-Diacylglycerol kinase | 1,2-Diisoheptadecanoyl-sn-glycerol + ATP => ADP + H+ + 1,2-diisoheptadecanoyl-sn-glycerol 3-phosphate (15-methyl-hexadecanoyl, iso-C17) | cytoplasm | 2.7.1.107 | g.26658.CDS.835 | -
glycerol-3-phosphate cytidylyltransferase | CTP + Glycerol 3-phosphate + H+ => CDPglycerol + Diphosphate | cytoplasm | 2.7.7.39 | g.26658.CDS.1723 | -
Glycerol-3-Phosphate Dehydrogenase (NAD) | Glycerol 3-phosphate + NAD+ <=> Dihydroxyacetone phosphate + H+ + NADH | cytoplasm | 1.1.1.94 | g.26658.CDS.1905 or g.26658.CDS.1905 | -
glycerol-3-phosphate dehydrogenase (NADP) | Glycerol 3-phosphate + NADP+ => Dihydroxyacetone phosphate + H+ + NADPH | cytoplasm | 1.1.1.94 | g.26658.CDS.1905 or g.26658.CDS.1905 | -
glycerol-3-phosphate dehydrogenase (ubiquinone-8) | Glycerol 3-phosphate + Ubiquinone-8 => Dihydroxyacetone phosphate + Ubiquinol-8 | cytoplasm | 1.1.99.5 | g.26658.CDS.911 | -
glycerol-3-phosphate dehydrogenase (menaquinone-8) | Glycerol 3-phosphate + Menaquinone 8 => Dihydroxyacetone phosphate + Menaquinol 8 | cytoplasm | 1.1.99.5 | g.26658.CDS.911 | -
glycerol-3-phosphate dehydrogenase (demethylmenaquinone-8) | 2-Demethylmenaquinone 8 + Glycerol 3-phosphate => 2-Demethylmenaquinol 8 + Dihydroxyacetone phosphate | cytoplasm | 1.1.99.5 | g.26658.CDS.911 | -
glycerol 3 phosphate dehydrogenase FAD irreversible | FAD + Glycerol 3-phosphate => Dihydroxyacetone phosphate + FADH2 | cytoplasm | - | g.26658.CDS.911 | -
Phosphatidylserine syntase (n-C18:0) | CDP-1,2-dioctadecanoylglycerol + L-serine => CMP + H+ + phosphatidylserine (dioctadecanoyl, n-C18:0) | cytoplasm | 2.7.8.8 | - | -
Phosphatidylserine decarboxylase (n-C18:0) | H+ + phosphatidylserine (dioctadecanoyl, n-C18:0) => CO2 + phosphatidylethanolamine (dioctadecanoyl, n-C18:0) | cytoplasm | 4.1.1.65 | - | -
diacylglycerol kinase (n-C12:0) | 1,2-Diacyl-sn-glycerol (didodecanoyl, n-C12:0) + ATP => ADP + H+ + 1,2-didodecanoyl-sn-glycerol 3-phosphate | cytoplasm | 2.7.1.107 | g.26658.CDS.835 | -
diacylglycerol kinase (n-C14:0) | 1,2-Diacyl-sn-glycerol (ditetradecanoyl, n-C14:0) + ATP => ADP + H+ + 1,2-ditetradecanoyl-sn-glycerol 3-phosphate | cytoplasm | 2.7.1.107 | g.26658.CDS.835 | -
diacylglycerol kinase (n-C14:1) | 1,2-Diacyl-sn-glycerol (ditetradec-7-enoyl, n-C14:1) + ATP => ADP + H+ + 1,2-ditetradec-7-enoyl-sn-glycerol 3-phosphate | cytoplasm | 2.7.1.107 | g.26658.CDS.835 | -
diacylglycerol kinase (n-C16:0) | 1,2-Diacyl-sn-glycerol (dihexadecanoyl, n-C16:0) + ATP => ADP + H+ + 1,2-dihexadecanoyl-sn-glycerol 3-phosphate | cytoplasm | 2.7.1.107 | g.26658.CDS.835 | -
diacylglycerol kinase (n-C16:1) | 1,2-Diacyl-sn-glycerol (dihexadec-9-enoyl, n-C16:1) + ATP => ADP + H+ + 1,2-dihexadec-9-enoyl-sn-glycerol 3-phosphate | cytoplasm | 2.7.1.107 | g.26658.CDS.835 | -
diacylglycerol kinase (n-C18:1) | 1,2-Diacyl-sn-glycerol (dioctadec-11-enoyl, n-C18:1) + ATP => ADP + H+ + 1,2-dioctadec-11-enoyl-sn-glycerol 3-phosphate | cytoplasm | 2.7.1.107 | g.26658.CDS.835 | -
Glycerophosphodiester Phosphodiesterase (Glycerophosphocholine) | sn-Glycero-3-phosphocholine + H2O => Choline + Glycerol 3-phosphate + H+ | cytoplasm | 3.1.4.2, 3.1.4.46 | g.26658.CDS.678 or g.26658.CDS.1597 | -
Choline Kinase | ATP + Choline => ADP + choline phosphate(1-) + H+ | cytoplasm | 2.7.1.32 | g.26658.CDS.119 | -
anteisopentadecanoyl-Diacylglycerol kinase | 1,2-Dianteisopentadecanoyl-sn-glycerol + ATP => ADP + H+ + 1,2-dianteisopentadecanoyl-sn-glycerol 3-phosphate (12-methyl-tetradecanoyl, anteiso-C15) | cytoplasm | 2.7.1.107 | g.26658.CDS.835 | -
isohexadecanoyl-Diacylglycerol kinase | 1,2-Diisohexadecanoyl-sn-glycerol + ATP => ADP + H+ + 1,2-diisohexadecanoyl-sn-glycerol 3-phosphate (14-methyl-pentadecanoyl, iso-C16) | cytoplasm | 2.7.1.107 | g.26658.CDS.835 | -
isopentadecanoyl-Diacylglycerol kinase | 1,2-Diisopentadecanoyl-sn-glycerol + ATP => ADP + H+ + 1,2-diisopentadecanoyl-sn-glycerol 3-phosphate (13-methyl-tetradecanoyl, iso-C15) | cytoplasm | 2.7.1.107 | g.26658.CDS.835 | -
isotetradecanoyl-Diacylglycerol kinase | 1,2-Diisotetradecanoyl-sn-glycerol + ATP => ADP + H+ + 1,2-diisotetradecanoyl-sn-glycerol 3-phosphate (12-methyl-tridecanoyl, iso-C14) | cytoplasm | 2.7.1.107 | g.26658.CDS.835 | -
Lysophospholipase L1 (2-acylglycerophosphoethanolamine, n-C12:0) | 1-Acyl-sn-glycero-3-phosphoethanolamine (n-C12:0) + H2O => laurate + sn-Glycero-3-phosphoethanolamine + H+ | cytoplasm | 3.1.1.5 | g.26658.CDS.132 | -
Glycerophosphodiester phosphodiesterase (Glycerophosphoethanolamine) | sn-Glycero-3-phosphoethanolamine + H2O => Ethanolamine + Glycerol 3-phosphate + H+ | cytoplasm | 3.1.4.46 | g.26658.CDS.678 or g.26658.CDS.1597 | -
Lysophospholipase L1 (2-acylglycerophosphoethanolamine, n-C14:0) | 1-Acyl-sn-glycero-3-phosphoethanolamine (n-C14:0) + H2O => sn-Glycero-3-phosphoethanolamine + H+ + tetradecanoate (n-C14:0) | cytoplasm | 3.1.1.5 | g.26658.CDS.132 | -
Lysophospholipase L1 (2-acylglycerophosphoethanolamine, n-C14:1) | 1-Acyl-sn-glycero-3-phosphoethanolamine (n-C14:1) + H2O => sn-Glycero-3-phosphoethanolamine + H+ + tetradecenoate (n-C14:1) | cytoplasm | 3.1.1.5 | g.26658.CDS.132 | -
Lysophospholipase L1 (2-acylglycerophosphoethanolamine, n-C16:0) | 1-Acyl-sn-glycero-3-phosphoethanolamine (n-C16:0) + H2O => sn-Glycero-3-phosphoethanolamine + H+ + Hexadecanoate (n-C16:0) | cytoplasm | 3.1.1.5 | g.26658.CDS.132 | -
Lysophospholipase L1 (2-acylglycerophosphoethanolamine, n-C16:1) | 1-Acyl-sn-glycero-3-phosphoethanolamine (n-C16:1) + H2O => sn-Glycero-3-phosphoethanolamine + H+ + Hexadecenoate (n-C16:1) | cytoplasm | 3.1.1.5 | g.26658.CDS.132 | -
Lysophospholipase L1 (2-acylglycerophosphoethanolamine, n-C18:0) | 1-Acyl-sn-glycero-3-phosphoethanolamine (n-C18:0) + H2O => sn-Glycero-3-phosphoethanolamine + H+ + octadecanoate (n-C18:0) | cytoplasm | 3.1.1.5 | g.26658.CDS.132 | -
Lysophospholipase L1 (2-acylglycerophosphoethanolamine, n-C18:1) | 1-Acyl-sn-glycero-3-phosphoethanolamine (n-C18:1) + H2O => sn-Glycero-3-phosphoethanolamine + H+ + octadecenoate (n-C18:1) | cytoplasm | 3.1.1.5 | g.26658.CDS.132 | -
Lysophospholipase L1 (2-acylglycerophosphoglycerol, n-C12:0) | 1-Acyl-sn-glycero-3-phosphoglycerol (n-C12:0) + H2O => laurate + Glycerophosphoglycerol + H+ | cytoplasm | 3.1.1.5 | g.26658.CDS.132 | -
Glycerophosphodiester phosphodiesterase (Glycerophosphoglycerol) | Glycerophosphoglycerol + H2O => Glycerol 3-phosphate + Glycerol + H+ | cytoplasm | 3.1.4.46 | g.26658.CDS.1597 or g.26658.CDS.678 | -
Lysophospholipase L1 (2-acylglycerophosphoglycerol, n-C14:0) | 1-Acyl-sn-glycero-3-phosphoglycerol (n-C14:0) + H2O => Glycerophosphoglycerol + H+ + tetradecanoate (n-C14:0) | cytoplasm | 3.1.1.5 | g.26658.CDS.132 | -
Lysophospholipase L1 (2-acylglycerophosphoglycerol, n-C14:1) | 1-Acyl-sn-glycero-3-phosphoglycerol (n-C14:1) + H2O => Glycerophosphoglycerol + H+ + tetradecenoate (n-C14:1) | cytoplasm | 3.1.1.5 | g.26658.CDS.132 | -
Lysophospholipase L1 (2-acylglycerophosphoglycerol, n-C16:0) | 1-Acyl-sn-glycero-3-phosphoglycerol (n-C16:0) + H2O => Glycerophosphoglycerol + H+ + Hexadecanoate (n-C16:0) | cytoplasm | 3.1.1.5 | g.26658.CDS.132 | -
Lysophospholipase L1 (2-acylglycerophosphoglycerol, n-C16:1) | 1-Acyl-sn-glycero-3-phosphoglycerol (n-C16:1) + H2O => Glycerophosphoglycerol + H+ + Hexadecenoate (n-C16:1) | cytoplasm | 3.1.1.5 | g.26658.CDS.132 | -
Lysophospholipase L1 (2-acylglycerophosphoglycerol, n-C18:0) | 1-Acyl-sn-glycero-3-phosphoglycerol (n-C18:0) + H2O => Glycerophosphoglycerol + H+ + octadecanoate (n-C18:0) | cytoplasm | 3.1.1.5 | g.26658.CDS.132 | -
Lysophospholipase L1 (2-acylglycerophosphoglycerol, n-C18:1) | 1-Acyl-sn-glycero-3-phosphoglycerol (n-C18:1) + H2O => Glycerophosphoglycerol + H+ + octadecenoate (n-C18:1) | cytoplasm | 3.1.1.5 | g.26658.CDS.132 | -
Lysophospholipase L2 (2-acylglycerophosphotidate, n-C12:0) | 2-dodecanoyl-sn-glycerol 3-phosphate + H2O => laurate + Glycerol 3-phosphate + 2 H+ | cytoplasm | 3.1.1.5 | g.26658.CDS.132 | -
Lysophospholipase L2 (2-acylglycerophosphotidate, n-C14:0) | 2-tetradecanoyl-sn-glycerol 3-phosphate + H2O => Glycerol 3-phosphate + 2 H+ + tetradecanoate (n-C14:0) | cytoplasm | 3.1.1.5 | g.26658.CDS.132 | -
Lysophospholipase L2 (2-acylglycerophosphotidate, n-C14:1) | 2-tetradec-7-enoyl-sn-glycerol 3-phosphate + H2O => Glycerol 3-phosphate + 2 H+ + tetradecenoate (n-C14:1) | cytoplasm | 3.1.1.5 | g.26658.CDS.132 | -
Lysophospholipase L2 (2-acylglycerophosphotidate, n-C16:0) | 2-hexadecanoyl-sn-glycerol 3-phosphate + H2O => Glycerol 3-phosphate + 2 H+ + Hexadecanoate (n-C16:0) | cytoplasm | 3.1.1.5 | g.26658.CDS.132 | -
Lysophospholipase L2 (2-acylglycerophosphotidate, n-C16:1) | 2-hexadec-9-enoyl-sn-glycerol 3-phosphate + H2O => Glycerol 3-phosphate + 2 H+ + Hexadecenoate (n-C16:1) | cytoplasm | 3.1.1.5 | g.26658.CDS.132 | -
Lysophospholipase L2 (2-acylglycerophosphotidate, n-C18:0) | 2-octadecanoyl-sn-glycerol 3-phosphate + H2O => Glycerol 3-phosphate + 2 H+ + octadecanoate (n-C18:0) | cytoplasm | 3.1.1.5 | g.26658.CDS.132 | -
Lysophospholipase L2 (2-acylglycerophosphotidate, n-C18:1) | 2-octadec-11-enoyl-sn-glycerol 3-phosphate + H2O => Glycerol 3-phosphate + 2 H+ + octadecenoate (n-C18:1) | cytoplasm | 3.1.1.5 | g.26658.CDS.132 | -
Lysophospholipase L2 (2-acylglycerophosphoethanolamine, n-C12:0) | 2-Acyl-sn-glycero-3-phosphoethanolamine (n-C12:0) + H2O => laurate + sn-Glycero-3-phosphoethanolamine + H+ | cytoplasm | 3.1.1.5 | g.26658.CDS.132 | -
Lysophospholipase L2 (2-acylglycerophosphoethanolamine, n-C14:0) | 2-Acyl-sn-glycero-3-phosphoethanolamine (n-C14:0) + H2O => sn-Glycero-3-phosphoethanolamine + H+ + tetradecanoate (n-C14:0) | cytoplasm | 3.1.1.5 | g.26658.CDS.132 | -
Lysophospholipase L2 (2-acylglycerophosphoethanolamine, n-C14:1) | 2-Acyl-sn-glycero-3-phosphoethanolamine (n-C14:1) + H2O => sn-Glycero-3-phosphoethanolamine + H+ + tetradecenoate (n-C14:1) | cytoplasm | 3.1.1.5 | g.26658.CDS.132 | -
Lysophospholipase L2 (2-acylglycerophosphoethanolamine, n-C16:0) | 2-Acyl-sn-glycero-3-phosphoethanolamine (n-C16:0) + H2O => sn-Glycero-3-phosphoethanolamine + H+ + Hexadecanoate (n-C16:0) | cytoplasm | 3.1.1.5 | g.26658.CDS.132 | -
Lysophospholipase L2 (2-acylglycerophosphoethanolamine, n-C16:1) | 2-Acyl-sn-glycero-3-phosphoethanolamine (n-C16:1) + H2O => sn-Glycero-3-phosphoethanolamine + H+ + Hexadecenoate (n-C16:1) | cytoplasm | 3.1.1.5 | g.26658.CDS.132 | -
Lysophospholipase L2 (2-acylglycerophosphoethanolamine, n-C18:0) | 2-Acyl-sn-glycero-3-phosphoethanolamine (n-C18:0) + H2O => sn-Glycero-3-phosphoethanolamine + H+ + octadecanoate (n-C18:0) | cytoplasm | 3.1.1.5 | g.26658.CDS.132 | -
Lysophospholipase L2 (2-acylglycerophosphoethanolamine, n-C18:1) | 2-Acyl-sn-glycero-3-phosphoethanolamine (n-C18:1) + H2O => sn-Glycero-3-phosphoethanolamine + H+ + octadecenoate (n-C18:1) | cytoplasm | 3.1.1.5 | g.26658.CDS.132 | -
Lysophospholipase L2 (2-acylglycerophosphoglycerol, n-C12:0) | 2-Acyl-sn-glycero-3-phosphoglycerol (n-C12:0) + H2O => laurate + Glycerophosphoglycerol + H+ | cytoplasm | 3.1.1.5 | g.26658.CDS.132 | -
Lysophospholipase L2 (2-acylglycerophosphoglycerol, n-C14:0) | 2-Acyl-sn-glycero-3-phosphoglycerol (n-C14:0) + H2O => Glycerophosphoglycerol + H+ + tetradecanoate (n-C14:0) | cytoplasm | 3.1.1.5 | g.26658.CDS.132 | -
Lysophospholipase L2 (2-acylglycerophosphoglycerol, n-C14:1) | 2-Acyl-sn-glycero-3-phosphoglycerol (n-C14:1) + H2O => Glycerophosphoglycerol + H+ + tetradecenoate (n-C14:1) | cytoplasm | 3.1.1.5 | g.26658.CDS.132 | -
Lysophospholipase L2 (2-acylglycerophosphoglycerol, n-C16:0) | 2-Acyl-sn-glycero-3-phosphoglycerol (n-C16:0) + H2O => Glycerophosphoglycerol + H+ + Hexadecanoate (n-C16:0) | cytoplasm | 3.1.1.5 | g.26658.CDS.132 | -
Lysophospholipase L2 (2-acylglycerophosphoglycerol, n-C16:1) | 2-Acyl-sn-glycero-3-phosphoglycerol (n-C16:1) + H2O => Glycerophosphoglycerol + H+ + Hexadecenoate (n-C16:1) | cytoplasm | 3.1.1.5 | g.26658.CDS.132 | -
Lysophospholipase L2 (2-acylglycerophosphoglycerol, n-C18:0) | 2-Acyl-sn-glycero-3-phosphoglycerol (n-C18:0) + H2O => Glycerophosphoglycerol + H+ + octadecanoate (n-C18:0) | cytoplasm | 3.1.1.5 | g.26658.CDS.132 | -
Lysophospholipase L2 (2-acylglycerophosphoglycerol, n-C18:1) | 2-Acyl-sn-glycero-3-phosphoglycerol (n-C18:1) + H2O => Glycerophosphoglycerol + H+ + octadecenoate (n-C18:1) | cytoplasm | 3.1.1.5 | g.26658.CDS.132 | -
Phosphoethanolamine Cytidyltransferase | CTP + O-phosphonatoethanaminium(1-) + H+ => CDP-ethanolamine(1-) + Diphosphate | cytoplasm | 2.7.7.14 | g.26658.CDS.1639 or g.26658.CDS.406 | -

Genes: g.26658.CDS.414, g.26658.CDS.888, g.26658.CDS.119, g.26658.CDS.1359, g.26658.CDS.129, g.26658.CDS.835, g.26658.CDS.1895, g.26658.CDS.680, g.26658.CDS.1234, g.26658.CDS.1723, g.26658.CDS.1905, g.26658.CDS.911, g.26658.CDS.1862, g.26658.CDS.176, g.26658.CDS.678, g.26658.CDS.1597, g.26658.CDS.132, g.26658.CDS.1639, g.26658.CDS.406, g.26658.CDS.1337

Subsystem: Glycerophospholipid metabolism